Exchange and demand reactions in Salinispora tropica CNB-440
Subsystem of KBase model GCF_000016425.1, a genome-scale metabolic model of Salinispora tropica CNB-440. It holds 74 reactions.

Boundary reactions, extracellular space, leaves the system: CO2; Gly-Gln; Butyro-betaine; Vitamin B12r; Gly-Tyr; Gly-Phe; ARSENOBETAINE; Amylotriose; Glycerol-3-phosphate; ala-L-asp-L; Gly-Cys; Thyminose; ala-L-glu-L; BET; Gly-Leu; Nitrate; Thiamin; L-Lysine; GABA; L-Isoleucine; Hg2+; gly-glu-L; met-L-ala-L; Maltose; gly-asn-L; Nitrite; HYXN; Ala-His; Xylose; Gly-Met; Choline; L-Leucine; Cys-Gly; Maltohexaose; Glycolaldehyde; ala-L-Thr-L; 4-Hydroxy-benzylalcohol; crotonobetaine; BIOT; D-Ribose; Ala-Gln; Cd2+; L-Valine; Cbl; L-alanylglycine; Ala-Leu; Glycerol; gly-pro-L; L-Glutamate; gly-asp-L; PPi; L-Arabinose; Pb; Vitamin B12; L-Proline.
Boundary reactions, extracellular space, both ways: Co2+; Zn2+; Mg; Mn2+; fe3; D-Glucose; NH3; Na+; Phosphate; Ca2+; Cl-; K+; O2; H+; H2O; Cu2+; Sulfate.
Boundary reactions, cytosol, leaves the system: S-Adenosyl-4-methylthio-2-oxobutanoate; Biomass.